Pathway: Vancomycin resistance - Leclercia sp. W6
KEGG pathway ley01502
Organism: Leclercia sp. W6 (Prokaryotes > Bacteria > Enterobacteria > Leclercia)
The steps and any description are KEGG's general ones. This genome's genes are matched to them by orthology.
Class: Human Diseases > Drug resistance: antimicrobial

## Genes
* DVA43_12990: D-alanine--D-alanine ligase [K01921; EC 6.3.2.4]
* DVA43_14035: D-alanine--D-alanine ligase [K01921; EC 6.3.2.4]
* alr (DVA43_04140): alanine racemase [K01775; EC 5.1.1.1]
* alr (DVA43_16270): alanine racemase [K01775; EC 5.1.1.1]
* DVA43_14065: UDP-N-acetylmuramoyl-tripeptide--D-alanyl-D-alanine ligase [K01929; EC 6.3.2.10]
* DVA43_14060: phospho-N-acetylmuramoyl-pentapeptide-transferase [K01000; EC 2.7.8.13]
* murG (DVA43_14045): undecaprenyldiphospho-muramoylpentapeptide beta-N-acetylglucosaminyltransferase [K02563; EC 2.4.1.227]
